4_gapfilling_aucome (AuReMe/MeneVal), a genome-scale metabolic model of an organism or community that the file does not name: subsystems with one or two reactions (part 5 of 6)

yersiniabactin biosynthesis
- H+ + salicylate + ATP -> (salicyl)adenylate + diphosphate in the cytosol. Putative salicyl-AMP ligase, encoded by (c2433) or (c2434).
- 3 S-adenosyl-L-methionine + (salicyl)adenylate + 3 L-cysteine + malonyl-CoA + 6 NADPH + 3 H+ -> CoA + 6 NADP+ + 8 H2O + AMP + yersiniabactin + 3 S-adenosyl-L-homocysteine in the cytosol. yersiniabactin synthase, encoded by (c2424) or (c2433) or (c2430).

pyochelin biosynthesis
- H+ + salicylate + ATP -> (salicyl)adenylate + diphosphate in the cytosol. Putative salicyl-AMP ligase, encoded by (c2433) or (c2434).

salicylate degradation IV
- H+ + salicylate + ATP -> (salicyl)adenylate + diphosphate in the cytosol. Putative salicyl-AMP ligase, encoded by (c2433) or (c2434).

pseudomonine biosynthesis
- H+ + salicylate + ATP -> (salicyl)adenylate + diphosphate in the cytosol. Putative salicyl-AMP ligase, encoded by (c2433) or (c2434).

thymine degradation
- 5,6-dihydrothymine + NADP+ <-> NADPH + H+ + thymine in the cytosol. 5,6-Dihydrothymine:NADP+ oxidoreductase, encoded by c2680.
- 5,6-dihydrothymine + H2O <-> 3-(carbamoylamino)-2-methylpropanoate + H+ in the cytosol. 5,6-Dihydrothymine amidohydrolase, encoded by c3451.

salicortin biosynthesis
- H2O + benzylbenzoate <-> H+ + benzoate + benzyl alcohol in the cytosol. RXN-11272, encoded by c4189.

benzoate biosynthesis I (CoA-dependent, beta-oxidative)
- H2O + benzylbenzoate <-> H+ + benzoate + benzyl alcohol in the cytosol. RXN-11272, encoded by c4189.

8-amino-7-oxononanoate biosynthesis II
- a pimeloyl-[acp] + L-alanine + H+ -> (8S)-8-amino-7-oxononanoate + CO2 + a soluble [acyl-carrier protein] in the cytosol. 8-amino-7-oxononanoate synthase, encoded by (c3715) or (c0856).

8-amino-7-oxononanoate biosynthesis IV
- a pimeloyl-[acp] + L-alanine + H+ -> (8S)-8-amino-7-oxononanoate + CO2 + a soluble [acyl-carrier protein] in the cytosol. 8-amino-7-oxononanoate synthase, encoded by (c3715) or (c0856).

pyruvate to cytochrome bo oxidase electron transfer
- pyruvate + H2O + a ubiquinone -> CO2 + an ubiquinol + acetate in the cytosol. pyruvate oxidase, encoded by c1004.
- dioxygen [cytosol] + 5 H+ [cytosol] + 2 an ubiquinol [cytosol] -> 2 H2O [cytosol] + 2 a ubiquinone [cytosol] + 5 H+ [extracellular]. Cytochrome O ubiquinol oxidase protein cyoD, encoded by (c0542) or (c0541) or (c0543) or (c0540) or (c0539).

pyruvate to cytochrome bd oxidase electron transfer
- pyruvate + H2O + a ubiquinone -> CO2 + an ubiquinol + acetate in the cytosol. pyruvate oxidase, encoded by c1004.
- 2 an ubiquinol [cytosol] + dioxygen [cytosol] + 4 H+ [cytosol] -> 2 a ubiquinone [cytosol] + 4 H+ [extracellular] + 2 H2O [cytosol]. Ubiquinol oxidase polypeptide I, encoded by (c1120) or (c0812) or (c3987) or (c1119) or (c0811) or (c0542).

sulfolactate degradation III
- L-cysteate + 2-oxoglutarate <-> 3-sulfopyruvate + L-glutamate in the cytosol. Aspartate aminotransferase, encoded by (c2831) or (c1070) or (c2916) or (c1863).

coenzyme M biosynthesis II
- L-cysteate + 2-oxoglutarate <-> 3-sulfopyruvate + L-glutamate in the cytosol. Aspartate aminotransferase, encoded by (c2831) or (c1070) or (c2916) or (c1863).

(R)-cysteate degradation
- L-cysteate + 2-oxoglutarate <-> 3-sulfopyruvate + L-glutamate in the cytosol. Aspartate aminotransferase, encoded by (c2831) or (c1070) or (c2916) or (c1863).

acetan biosynthesis
- UDP-α-D-glucose + di-trans,octa-cis-undecaprenyl phosphate -> UMP + α-D-Glc-PP-Und in the cytosol. Putative colanic biosynthesis UDP-glucose lipid carrier transferase, encoded by c2572.

xanthan biosynthesis
- UDP-α-D-glucose + di-trans,octa-cis-undecaprenyl phosphate -> UMP + α-D-Glc-PP-Und in the cytosol. Putative colanic biosynthesis UDP-glucose lipid carrier transferase, encoded by c2572.

D-galactose degradation IV
- galactitol + NADP+ <-> Galactose + NADPH + H+ in the cytosol. D-Galactose:NADP+ 1-oxidoreductase, encoded by c0244.

L-ascorbate degradation IV
- L-idonate + NAD+ -> 5-dehydro-D-gluconate + NADH + H+ in the cytosol. L-idonate 5-dehydrogenase, encoded by c5368.

hydrogen production V
- a reduced hydrogenase 3 + H+ -> H2 + an oxidized hydrogenase 3 in the cytosol. hydrogenase, encoded by (c3282) or (c3281) or (c3283) or (c3284) or (c3279) or (c3280).

superpathway of photosynthetic hydrogen production
- a plastoquinone + NAD(P)H + H+ <-> a plastoquinol + NAD(P)+ in the cytosol. NAD(P)H dehydrogenase (plastoquinone), encoded by c3768.

1,4-dihydroxy-6-naphthoate biosynthesis II
- 6-amino-6-deoxyfutalosine + H2O -> dehypoxanthine futalosine + adenine in the cytosol. 6-amino-6-deoxyfutalosine hydrolase, encoded by c0195.

tRNA methylation (yeast)
- a guanine10 in tRNA + S-adenosyl-L-methionine -> an N2-methylguanine10 in tRNA + S-adenosyl-L-homocysteine + H+ in the cytosol. tRNA (Guanosine-2'-O-)-methyltransferase, encoded by c4476.
- S-adenosyl-L-methionine + guanine37 in tRNAPhe -> an N1-methylguanine37 in tRNAPhe + H+ + S-adenosyl-L-homocysteine in the cytosol. RXN-14517, encoded by c3128.

two-component alkanesulfonate monooxygenase
- FMN + NADPH + 2 H+ -> FMNH2 + NADP+ in the cytosol. FMN reductase, encoded by (c1080) or (c1144) or (c3323) or (c4791) or (c4636) or (c1894).
- an alkylsulfonate + FMNH2 + dioxygen -> an aldehyde + sulfite + H2O + FMN + 2 H+ in the cytosol. Alkanesulfonate monooxygenase, encoded by c1078.

valproate beta-oxidation
- propanoyl-CoA + acetyl-CoA <-> CoA + 3-oxopentanoyl-CoA in the cytosol. RXN-12561, encoded by (c2767) or (c3441).

4-oxopentanoate degradation
- propanoyl-CoA + acetyl-CoA <-> CoA + 3-oxopentanoyl-CoA in the cytosol. RXN-12561, encoded by (c2767) or (c3441).

thiamine diphosphate biosynthesis III (Staphylococcus)
- 2-(2-carboxy-4-methylthiazol-5-yl)ethyl phosphate + 4-amino-2-methyl-5-(diphosphooxymethyl)pyrimidine + 2 H+ -> CO2 + diphosphate + thiamine phosphate in the cytosol. Thiamine-phosphate pyrophosphorylase, encoded by c4950.

thiamine diphosphate biosynthesis II (Bacillus)
- 2-(2-carboxy-4-methylthiazol-5-yl)ethyl phosphate + 4-amino-2-methyl-5-(diphosphooxymethyl)pyrimidine + 2 H+ -> CO2 + diphosphate + thiamine phosphate in the cytosol. Thiamine-phosphate pyrophosphorylase, encoded by c4950.
- thiamine phosphate + ATP -> thiamine diphosphate + ADP in the cytosol. Thiamine-monophosphate kinase, encoded by c0528.

thiamine diphosphate biosynthesis I (E. coli)
- 2-[(2R,5Z)-2-carboxy-4-methylthiazol-5(2H)-ylidene]ethyl phosphate + 4-amino-2-methyl-5-(diphosphooxymethyl)pyrimidine + 2 H+ -> thiamine phosphate + CO2 + diphosphate in the cytosol. thiamin phosphate synthase, encoded by c4950.
- thiamine phosphate + ATP -> thiamine diphosphate + ADP in the cytosol. Thiamine-monophosphate kinase, encoded by c0528.

selenate reduction
- selenate + ATP + H+ -> adenosine 5'-phosphoselenate + diphosphate in the cytosol. Sulfate adenylyltransferase, encoded by (c3319) or (c3318).
- selenite + 4 glutathione + 2 H+ -> selenodiglutathione + glutathione disulfide + 3 H2O in the cytosol. Painter reaction, no gene assigned.

NADH repair (prokaryotes)
- NADH + H2O -> (S)-NADHX in the cytosol. RXN-12753, no gene assigned.
- NADH + H2O -> (R)-NADHX in the cytosol. RXN-12754, no gene assigned.

NADH repair
- NADH + H2O -> (S)-NADHX in the cytosol. RXN-12753, no gene assigned.
- NADH + H2O -> (R)-NADHX in the cytosol. RXN-12754, no gene assigned.

lipoate biosynthesis and incorporation III (Bacillus)
- an octanoyl-[acp] + [glycine cleavage system lipoyl-carrier protein]-L-lysine -> a [glycine-cleavage complex H protein] N6-octanoyl-L-lysine + a soluble [acyl-carrier protein] + H+ in the cytosol. octanoyl:GcvH transferase, encoded by c0720.
- 2 S-adenosyl-L-methionine + an [Fe-S] cluster scaffold protein carrying a [4Fe-4S]+2 cluster + 6 H+ + a [lipoyl-carrier protein] N6-octanoyl-L-lysine + 2 a reduced ferredoxin [iron-sulfur] cluster -> an [Fe-S] cluster scaffold protein + 2 S2- + 4 Fe2+ + 2 an oxidized ferredoxin [iron-sulfur] cluster + a [lipoyl-carrier protein]-N6-[(R)-dihydrolipoyl]-L-lysine + 2 5'-deoxyadenosine + 2 L-methionine in the cytosol. Lipoic acid synthetase, encoded by c0718.

lipoate salvage II
- H+ + (R)-lipoate + ATP -> [(R)-lipoyl]adenylate + diphosphate in the cytosol. Lipoate-protein ligase A, encoded by c5471.
- [(R)-lipoyl]adenylate + [glycine cleavage system lipoyl-carrier protein]-L-lysine -> a [glycine-cleavage complex H protein] N6-[(R)-lipoyl]-L-lysine + AMP + 2 H+ in the cytosol. Lipoate-protein ligase A, encoded by c5471.

4-hydroxyacetophenone degradation
- 4-acetoxyphenol + H2O -> hydroquinone + acetate + H+ in the cytosol. aryl-ester hydrolase, encoded by c4189.

UDP-N-acetyl-alpha-D-fucosamine biosynthesis
- UDP-N-acetyl-α-D-glucosamine -> UDP-2-acetamido-2,6-dideoxy-α-D-xylo-hex-4-ulose + H2O in the cytosol. UDP-N-acetyl-alpha-D-glucosamine hydro-lyase, encoded by (c2571) or (c4713) or (c3720).

UDP-yelosamine biosynthesis
- UDP-N-acetyl-α-D-glucosamine -> UDP-2-acetamido-2,6-dideoxy-α-D-xylo-hex-4-ulose + H2O in the cytosol. UDP-N-acetyl-alpha-D-glucosamine hydro-lyase, encoded by (c2571) or (c4713) or (c3720).

UDP-N-acetyl-alpha-D-quinovosamine biosynthesis
- UDP-N-acetyl-α-D-glucosamine -> UDP-2-acetamido-2,6-dideoxy-α-D-xylo-hex-4-ulose + H2O in the cytosol. UDP-N-acetyl-alpha-D-glucosamine hydro-lyase, encoded by (c2571) or (c4713) or (c3720).

UDP-N,N'-diacetylbacillosamine biosynthesis
- UDP-N-acetyl-α-D-glucosamine -> UDP-2-acetamido-2,6-dideoxy-α-D-xylo-hex-4-ulose + H2O in the cytosol. UDP-N-acetyl-alpha-D-glucosamine hydro-lyase, encoded by (c2571) or (c4713) or (c3720).

2-acetamido-4-amino-2,4,6-trideoxy-alpha-D-galactosyl-diphospho-ditrans,octacis-undecaprenol biosynthesis
- UDP-N-acetyl-α-D-glucosamine -> UDP-2-acetamido-2,6-dideoxy-α-D-xylo-hex-4-ulose + H2O in the cytosol. UDP-N-acetyl-alpha-D-glucosamine hydro-lyase, encoded by (c2571) or (c4713) or (c3720).

heptadecane biosynthesis
- stearate + a soluble [acyl-carrier protein] + ATP -> a stearoyl-[acp] + AMP + diphosphate in the cytosol. acyl-[acyl-carrier-protein] synthetase  (n-C18:0), encoded by c3431.

diacylglycerol and triacylglycerol biosynthesis
- an acyl-CoA + sn-glycerol 3-phosphate -> a 1-acyl-sn-glycerol 3-phosphate + CoA in the cytosol. Glycerol-3-phosphate acyltransferase, encoded by c5011.
- an acyl-CoA + a 1-acyl-sn-glycerol 3-phosphate -> a 1,2-diacyl-sn-glycerol 3-phosphate + CoA in the cytosol. 1-acyl-sn-glycerol-3-phosphate acyltransferase, encoded by (c3758) or (c4807).

L-phenylalanine degradation V
- 4a-hydroxy-N10-formyltetrahydrofolate -> an N10-formyl-7,8-dihydrofolate + H2O in the cytosol. RXN-13908, encoded by c0863.
- an N10-formyl-7,8-dihydrofolate + NADH + H+ -> an N10-formyltetrahydrofolate + NAD+ in the cytosol. RXN-13909, encoded by (c0664) or (c3075).

tunicamycin biosynthesis
- UMP + H2O -> uridine + phosphate in the cytosol. Uridine 5'-monophosphate phosphohydrolase, encoded by (c2832) or (c5454) or (c3311) or (c0600) or (c4898 and c4896 and c4895) or (c0750) or (c4898) or (c4895).

indole glucosinolate activation (herbivore attack)
- (indol-3-yl)acetonitrile + 2 H2O -> (indol-3-yl)acetate + ammonium in the cytosol. 3-Indoleacetonitrile aminohydrolase, encoded by c0716.

indole-3-acetate biosynthesis V (bacteria and fungi)
- (indol-3-yl)acetonitrile + 2 H2O -> (indol-3-yl)acetate + ammonium in the cytosol. 3-Indoleacetonitrile aminohydrolase, encoded by c0716.

ethylene biosynthesis II (microbes)
- H+ + H2O + (S)-1-pyrroline-5-carboxylate <-> L-glutamate-5-semialdehyde in the cytosol. L-glutamate 5-semialdehyde dehydratase (spontaneous), no gene assigned.
- L-glutamate-5-semialdehyde + H2O + NAD+ -> L-glutamate + NADH + 2 H+ in the cytosol. L-Glutamate 5-semialdehyde:NAD+ oxidoreductase, encoded by c1151.

phospholipid remodeling (phosphatidylethanolamine, yeast)
- 1-(oleoyl)-sn-glycero-3-phosphoethanolamine + H2O -> sn-glycero-3-phosphoethanolamine + oleate + H+ in the cytosol. Lysophospholipase L2, encoded by c4747.
- sn-glycero-3-phosphoethanolamine + H2O -> sn-glycerol 3-phosphate + ethanolamine + H+ in the cytosol. glycerophosphorylethanolamine phosphodiesterase, encoded by (c2780) or (c4238).

baicalein degradation (hydrogen peroxide detoxification)
- baicalein + hydrogen peroxide -> 6,7-dehydrobaicalein + 2 H2O in the cytosol. baicalein peroxidase, encoded by (c3008) or (c4900).

ubiquinol-6 biosynthesis from 4-aminobenzoate (yeast)
- all-trans-hexaprenyl diphosphate + 4-aminobenzoate -> 3-all trans-hexaprenyl-4-aminobenzoate + diphosphate in the cytosol. p-aminobenzoate:hexaprenyldiphosphate heaxaprenyltransferase, encoded by c5010.
- S-adenosyl-L-methionine + 3-demethylubiquinol-6 -> ubiquinol-6 + H+ + S-adenosyl-L-homocysteine in the cytosol. 3-demethylubiquinol-6 3-O-methyltransferase, encoded by c2774.

7-(3-amino-3-carboxypropyl)-wyosine biosynthesis
- S-adenosyl-L-methionine + guanine37 in tRNAPhe -> an N1-methylguanine37 in tRNAPhe + H+ + S-adenosyl-L-homocysteine in the cytosol. RXN-14517, encoded by c3128.

methylwyosine biosynthesis
- S-adenosyl-L-methionine + guanine37 in tRNAPhe -> an N1-methylguanine37 in tRNAPhe + H+ + S-adenosyl-L-homocysteine in the cytosol. RXN-14517, encoded by c3128.

UDP-alpha-D-glucuronate biosynthesis (from myo-inositol)
- D-glucopyranuronate <-> aldehydo-D-glucuronate in the cytosol. RXN-14693, no gene assigned.

D-glucuronate degradation I
- D-glucopyranuronate <-> aldehydo-D-glucuronate in the cytosol. RXN-14693, no gene assigned.

L-ascorbate biosynthesis IV (animals, D-glucuronate pathway)
- D-glucopyranuronate <-> aldehydo-D-glucuronate in the cytosol. RXN-14693, no gene assigned.

dimethyl sulfide degradation II (oxidation)
- methanesulfinate + FMNH2 + dioxygen -> methanesulfonate + H2O + FMN + H+ in the cytosol. RXN-14710, no gene assigned.
- methanesulfonate + dioxygen + FMNH2 -> sulfite + H2O + formaldehyde + FMN + 2 H+ in the cytosol. Alkanesulfonate monooxygenase, encoded by c1078.

D-arabinose degradation III
- D-arabinofuranose <-> D-Arabinose in the cytosol. RXN-14807, no gene assigned.

lincomycin A biosynthesis
- keto-D-fructose 6-phosphate <-> β-D-fructofuranose 6-phosphate in the cytosol. RXN-14812, no gene assigned.

(5R)-carbapenem carboxylate biosynthesis
- an electron-transfer quinone + L-proline -> an electron-transfer quinol + H+ + (S)-1-pyrroline-5-carboxylate in the cytosol. RXN-14903, encoded by c1151.

L-methionine degradation II
- (2Z)-2-aminobut-2-enoate -> 2-iminobutanoate in the cytosol. RXN-15121, no gene assigned.
- 2-iminobutanoate + H2O + H+ -> 2-oxobutanoate + ammonium in the cytosol. RXN-15123, no gene assigned.

felinine and 3-methyl-3-sulfanylbutan-1-ol biosynthesis
- 2-aminoprop-2-enoate -> 2-iminopropanoate in the cytosol. RXN-15124, no gene assigned.
- 2-iminopropanoate + H2O -> pyruvate + ammonium in the cytosol. RXN-15127, no gene assigned.

glutathione-mediated detoxification I
- 2-aminoprop-2-enoate -> 2-iminopropanoate in the cytosol. RXN-15124, no gene assigned.
- 2-iminopropanoate + H2O -> pyruvate + ammonium in the cytosol. RXN-15127, no gene assigned.

sterol:steryl ester interconversion (yeast)
- lanosteryl oleate + H2O -> H+ + lanosterol + oleate in the cytosol. lanosterol esterase, encoded by c2514 and c0300.
- ergosteryl oleate + H2O -> ergosterol + oleate + H+ in the cytosol. ergosterol esterase, encoded by c2514 and c0300.

2-chloroacrylate degradation I
- H2O + (S)-2-chloropropanoate -> chloride + H+ + (R)-lactate in the cytosol. 2-chloroacrylate reductase, encoded by c5454.

cyclic electron flow
- a reduced plastocyanin [cytosol] + an oxidized ferredoxin [iron-sulfur] cluster [extracellular] + hν [cytosol] -> an oxidized plastocyanin [cytosol] + a reduced ferredoxin [iron-sulfur] cluster [extracellular]. RXN-15479, encoded by c2067.

Rapoport-Luebering glycolytic shunt
- a [protein]-L-histidine + 2,3-diphospho-D-glycerate <-> a [protein]-Nπ-phospho-L-histidine + 3-phospho-D-glycerate in the cytosol. Probable phosphoglycerate mutase 2, encoded by (c0831) or (c5482) or (c4438).

1,2-propanediol biosynthesis from lactate (engineered)
- acetyl-CoA + (R)-lactate <-> acetate + (R)-lactoyl-CoA in the cytosol. Putative propionate CoA-transferase, encoded by (c2089) or (c5024).
- acetyl-CoA + (S)-lactate <-> acetate + (S)-lactoyl-CoA in the cytosol. Putative propionate CoA-transferase, encoded by (c2089) or (c5024).

glycerol-3-phosphate to hydrogen peroxide electron transport
- sn-glycerol 3-phosphate + a menaquinone -> glycerone phosphate + a menaquinol in the cytosol. Aerobic glycerol-3-phosphate dehydrogenase, encoded by (c2784) or (c2782) or (c2783) or (c4203).

nitrate reduction IX (dissimilatory)
- sn-glycerol 3-phosphate + a menaquinone -> glycerone phosphate + a menaquinol in the cytosol. Aerobic glycerol-3-phosphate dehydrogenase, encoded by (c2784) or (c2782) or (c2783) or (c4203).
- nitrate [cytosol] + 2 H+ [cytosol] + a menaquinol [cytosol] -> a menaquinone [cytosol] + nitrite [cytosol] + H2O [cytosol] + 2 H+ [extracellular]. Respiratory nitrate reductase 2, encoded by (c1898) or (c1897) or (c1899) or (c2745) or (c1688) or (c1685) or (c1687) or (c1686) or (c1900) or (c2744) or (c2746) or (c2743) or (c2741) or (c2739).

nitrate reduction I (denitrification)
- nitrite + a reduced cytochrome c551 + 2 H+ <-> H2O + nitric oxide + an oxidized cytochrome c551 in the extracellular. RXN-15838, encoded by c3757.

D-arginine degradation
- an oxidized unknown electron carrier + D-arginine -> a reduced unknown two electron carrier + iminoarginine in the cytosol. D-amino acid dehydrogenase small subunit, encoded by c1638.
- iminoarginine + H2O -> 5-guanidino-2-oxopentanoate + ammonium in the cytosol. RXN-15850, no gene assigned.

starch degradation I
- a linear malto-oligosaccharide + H2O -> β-maltose in the cytosol. Hypothetical protein, encoded by c1655.
- H2O + maltose -> 2 D-glucopyranose in the cytosol. Maltodextrin glucosidase, encoded by (c4489 and c4497) or (c0513).

ursodeoxycholate biosynthesis (bacteria)
- chenodeoxycholate + NAD+ -> 7-oxolithocholate + NADH + H+ in the cytosol. chenodeoxycholate dehydrogenase, encoded by c2011.

5-hexynoate biosynthesis
- a soluble [acyl-carrier protein] + ATP + hexanoate -> a hexanoyl-[acp] + diphosphate + AMP in the cytosol. RXN-16468, encoded by c3431.

protein N-glycosylation (Haloferax volcanii)
- ω-saturated C55 dolichol phosphate + GDP-α-D-mannose -> GDP + β-D-mannosyl-(C55 ω-saturated dolichyl phosphate) in the cytosol. RXN-16602, encoded by c2799.

L-cysteine biosynthesis II (tRNA-dependent)
- H2O + an L-cysteinyl-[tRNACys] -> L-cysteine + a tRNACys + H+ in the cytosol. Peptidyl-tRNA hydrolase, encoded by (c1662) or (c1669) or (c0382) or (c0230).

zwittermicin A biosynthesis
- a holo-[L-seryl-carrier protein] + L-serine + ATP -> an L-seryl-[L-seryl-carrier protein] + AMP + diphosphate in the cytosol. RXN-16906, encoded by c0673.

phylloquinol biosynthesis
- demethylphylloquinone + NADPH + H+ -> demethylphylloquinol + NADP+ in the cytosol. DT-diaphorase, encoded by c0984.

triclosan resistance
- a trans-2-enoyl-[acyl-carrier protein] + NADH + H+ -> a 2,3,4-saturated fatty acyl-[acp] + NAD+ in the cytosol. Enoyl-[acyl-carrier-protein] reductase (NADH), encoded by c1759.

echinomycin and triostin A biosynthesis
- quinoxaline-2-carboxyl adenylate + an aryl-carrier protein -> a quinoxaline-2-carboxyl-[aryl-carrier protein] + AMP + H+ in the cytosol. Acyl carrier protein, encoded by (c3714) or (c1364) or (c1200) or (c1199).

sesamin biosynthesis
- 2 coniferyl alcohol + hydrogen peroxide -> 2 coniferyl alcohol radical + 2 H2O in the cytosol. RXN-17352, encoded by (c3008) or (c4900).

justicidin B biosynthesis
- 2 coniferyl alcohol + hydrogen peroxide -> 2 coniferyl alcohol radical + 2 H2O in the cytosol. RXN-17352, encoded by (c3008) or (c4900).

matairesinol biosynthesis
- 2 coniferyl alcohol + hydrogen peroxide -> 2 coniferyl alcohol radical + 2 H2O in the cytosol. RXN-17352, encoded by (c3008) or (c4900).

heme b biosynthesis IV (Gram-positive bacteria)
- uroporphyrinogen-III + 4 H+ -> coproporphyrinogen III + 4 CO2 in the cytosol. Uroporphyrinogen decarboxylase, encoded by c4954.
- coproporphyrinogen III + 3 dioxygen -> 3 hydrogen peroxide + coproporphyrin III in the cytosol. RXN-17517, encoded by c4721.

cholesterol degradation to androstenedione III (anaerobic)
- (25S)-3-oxocholest-4-en-26-oyl-CoA <-> (25R)-3-oxocholest-4-en-26-oyl-CoA in the cytosol. RXN-17645, encoded by c2907.

cholesterol degradation to androstenedione II (cholesterol dehydrogenase)
- (25S)-3-oxocholest-4-en-26-oyl-CoA <-> (25R)-3-oxocholest-4-en-26-oyl-CoA in the cytosol. RXN-17645, encoded by c2907.

superpathway of tetrathionate reduction (Salmonella typhimurium)
- a [DsrC]-trisulfide + 3 H2O + NAD+ <-> sulfite + a [DsrC protein]-dithiol + NADH + 3 H+ in the cytosol. RXN-17803, encoded by (c1107) or (c3733) or (c3322) or (c3323).

sulfur oxidation IV (intracellular sulfur)
- a [DsrC]-trisulfide + 3 H2O + NAD+ <-> sulfite + a [DsrC protein]-dithiol + NADH + 3 H+ in the cytosol. RXN-17803, encoded by (c1107) or (c3733) or (c3322) or (c3323).

dissimilatory sulfate reduction I (to hydrogen sufide))
- a [DsrC]-trisulfide + 3 H2O + NAD+ <-> sulfite + a [DsrC protein]-dithiol + NADH + 3 H+ in the cytosol. RXN-17803, encoded by (c1107) or (c3733) or (c3322) or (c3323).
- H+ + ATP + sulfate <-> adenosine 5'-phosphosulfate + diphosphate in the cytosol. Sulfate adenylyltransferase, encoded by (c3319) or (c3318).

superpathway of thiosulfate metabolism (Desulfovibrio sulfodismutans)
- a [DsrC]-trisulfide + 3 H2O + NAD+ <-> sulfite + a [DsrC protein]-dithiol + NADH + 3 H+ in the cytosol. RXN-17803, encoded by (c1107) or (c3733) or (c3322) or (c3323).

protein S-nitrosylation and denitrosylation
- S-nitrosoglutathione + NADH + H+ -> S-(hydroxysulfenamide)glutathione + NAD+ in the cytosol. RXN-17884, encoded by c0465.

type IV lipoteichoic acid biosynthesis (S. pneumoniae)
- ATP + D-alanine + a holo [D-alanyl carrier protein] -> a D-alanyl-[D-alanyl carrier protein] + AMP + diphosphate in the cytosol. RXN-18014, encoded by (c2455) or (c2466).

lupulone and humulone biosynthesis
- ATP + 3-methylbutanoate + CoA -> diphosphate + 3-methylbutanoyl-CoA + AMP in the cytosol. Acetyl-coenzyme A synthetase, encoded by c5064.

colupulone and cohumulone biosynthesis
- ATP + isobutanoate + CoA -> AMP + diphosphate + isobutanoyl-CoA in the cytosol. Acetyl-coenzyme A synthetase, encoded by c5064.

adlupulone and adhumulone biosynthesis
- CoA + ATP + 2-methylbutanoate -> (2S)-2-methylbutanoyl-CoA + diphosphate + AMP in the cytosol. Acetyl-coenzyme A synthetase, encoded by c5064.

firefly bioluminescence
- D-firefly luciferyl-CoA + H2O -> D-firefly luciferin + CoA + H+ in the cytosol. RXN-18840, encoded by (c0571) or (c1719) or (c0815).

sulfide oxidation IV (metazoa)
- S-sulfanylglutathione + sulfite + H+ -> glutathione + thiosulfate in the cytosol. Putative thiosulfate sulfurtransferase ynjE precursor, encoded by (c1321) or (c4202) or (c4436) or (c1779) or (c2158).

petrobactin biosynthesis
- an apo-[aryl-carrier protein] + CoA -> adenosine 3',5'-bisphosphate + a holo-[aryl-carrier protein] + H+ in the cytosol. Holo-[acyl-carrier protein] synthase, encoded by (c4268) or (c3087).

vitamin K-epoxide cycle
- H+ + NAD(P)H + phylloquinone -> NAD(P)+ + phylloquinol in the cytosol. RXN-19671, encoded by c3768.

periplasmic disulfide bond formation
- an electron-transfer quinone + a [reduced DsbB protein] -> an [oxidized DsbB protein] + an electron-transfer quinol in the cytosol. RXN-20056, encoded by c1633.

cyanuric acid degradation I
- urea-1-carboxylate + H2O -> 2 carbamate + H+ in the cytosol. RXN-20065, encoded by (c0790) or (c0791).
- carbamate + 2 H+ -> CO2 + ammonium in the cytosol. cyanase, no gene assigned.

cyanuric acid degradation II
- urea-1-carboxylate + H2O -> 2 carbamate + H+ in the cytosol. RXN-20065, encoded by (c0790) or (c0791).
- carbamate + 2 H+ -> CO2 + ammonium in the cytosol. cyanase, no gene assigned.

sphingolipid biosynthesis (yeast)
- stearoyl-CoA + L-serine + H+ -> 3-dehydroicosasphinganine + CO2 + CoA in the cytosol. RXN-20396, encoded by c3715.
- palmitoyl-CoA + H+ + L-serine -> 3-dehydrosphinganine + CoA + CO2 in the cytosol. Palmitoyl-CoA:L-serine C-palmitoyltransferase (decarboxylating), encoded by c3715.

ophthalmate biosynthesis
- L-glutamate + (S)-2-aminobutanoate + ATP -> γ-L-glutamyl-(S)-2-aminobutanoate + ADP + phosphate + H+ in the cytosol. Glutamate--cysteine ligase, encoded by (c3245) or (c0667).
- glycine + γ-L-glutamyl-(S)-2-aminobutanoate + ATP -> ophthalmate + ADP + phosphate + H+ in the cytosol. Glutathione synthetase, encoded by c3533.

cellulose degradation II (fungi)
- cellulose + H2O -> 2 a cellodextrin in the cytosol. Endoglucanase precursor, encoded by (c4343) or (c4342) or (c2923).

NADPH repair (prokaryotes)
- NADPH + H2O -> (R)-NADPHX in the cytosol. RXN-20456, no gene assigned.
- NADPH + H2O -> (S)-NADPHX in the cytosol. RXN-20457, no gene assigned.

NADPH repair (eukaryotes)
- NADPH + H2O -> (R)-NADPHX in the cytosol. RXN-20456, no gene assigned.
- NADPH + H2O -> (S)-NADPHX in the cytosol. RXN-20457, no gene assigned.

bryostatin biosynthesis
- malonyl-CoA + a holo [BryU acyl-carrier protein] -> CoA + a malonyl-[BryU acyl-carrier protein] in the cytosol. Malonyl CoA-acyl carrier protein transacylase, encoded by (c1361) or (c2463).
- malonyl-CoA + a holo [BryP acyl-carrier protein] -> CoA + a malonyl-[BryP acyl-carrier protein] in the cytosol. Malonyl CoA-acyl carrier protein transacylase, encoded by (c1361) or (c2463).

shikimate degradation II
- shikimate + NAD+ -> 3-dehydroshikimate + NADH + H+ in the cytosol. RXN-20484, encoded by c2087.

anandamide biosynthesis I
- sn-glycero-3-phospho-N-(arachidonoyl)ethanolamine + H2O -> anandamide + sn-glycerol 3-phosphate + H+ in the cytosol. Glycerophosphoryl diester phosphodiesterase, periplasmic precursor, encoded by (c2780) or (c4238).
- an N-arachidonoyl-phosphatidylethanolamine + H2O -> an N-arachidonoyl-2-acyl-1-lysophosphatidylethanolamine + a fatty acid + H+ in the cytosol. Phospholipase A1 precursor, encoded by c4742.

D-gulosides conversion to D-glucosides
- a D-guloside + NAD+ -> a 3-dehydro-D-guloside + H+ + NADH in the cytosol. RXN-20680, encoded by (c5437) or (c4505 and c4009) or (c1970) or (c1785) or (c3067) or (c2181) or (c0447).

chlorpyrifos degradation
- chlorpyrifos + H2O -> 3,5,6-trichloropyridine-2-ol + diethylthiophosphate + H+ in the cytosol. Putative phosphotriesterase-related protein, encoded by (c4149) or (c2495).

fructosyllysine and glucosyllysine metabolism
- keto-D-fructose + L-lysine -> N6-(D-glucosyl)-L-lysine + H2O in the cytosol. RXN-20900, no gene assigned.

arsenite methylation (bacterial)
- arsenous acid + 3 glutathione -> arsenic triglutathione + 3 H2O in the cytosol. RXN-21019, no gene assigned.

arsenic detoxification (mammals)
- arsenous acid + 3 glutathione -> arsenic triglutathione + 3 H2O in the cytosol. RXN-21019, no gene assigned.

pectin degradation I
- H2O + a methyl-esterified homogalacturonan -> a homogalacturonan + methanol + H+ in the cytosol. RXN-2102, encoded by c0849.

succinate to chytochrome c oxidase via cytochrome c6
- dioxygen [cytosol] + 4 a reduced cytochrome c6 [cytosol] + 8 H+ [cytosol] -> 4 H+ [extracellular] + 4 an oxidized cytochrome c6 [cytosol] + 2 H2O [cytosol]. RXN-21237, encoded by (c1733) or (c5414).
- succinate [extracellular] + a plastoquinone [cytosol] -> fumarate [extracellular] + a plastoquinol [cytosol]. Succinate dehydrogenase flavoprotein subunit, encoded by (c5242) or (c0802) or (c5241) or (c0801) or (c0800) or (c0131) or (c0798) or (c5239) or (c5240).

succinoglycan biosynthesis
- β-D-Glc-(1→3)-6-O-succinoyl-β-D-Glc-(1→3)-β-D-Glc-(1→6)-β-D-Glc-(1→6)-β-D-Glc-(1→4)-6-O-acetyl-β-D-Glc-(1→4)-β-D-Glc-(1→3)-α-D-Gal-PP-Und + phosphoenolpyruvate -> 4,6-pyruvoyl-β-D-Glc-(1→3)-6-O-succinoyl-β-D-Glc-(1→3)-β-D-Glc-(1→6)-β-D-Glc-(1→6)-β-D-Glc-(1→4)-6-O-acetyl-β-D-Glc-(1→4)-β-D-Glc-(1→3)-α-D-Gal-PP-Und + phosphate in the cytosol. RXN-21331, encoded by c2570.

9-decynoate biosynthesis
- decanoate + a soluble [acyl-carrier protein] + ATP -> a decanoyl-[acyl-carrier protein] + AMP + diphosphate in the cytosol. acyl-[acyl-carrier-protein] synthetase  (n-C10:0), encoded by c3431.

L-ascorbate degradation V
- dehydroascorbate + H2O -> 2,3-didehydro-L-gulonate in the cytosol. L-Dehydroascorbate lactonohydrolase, no gene assigned.

cytidylyl molybdenum cofactor sulfurylation
- L-cysteine + a reduced unknown two electron carrier + a [cytidylyl molybdenum cofactor chaperone]-cytidylyl molybdenum cofactor -> L-alanine + a [cytidylyl molybdenum cofactor chaperone]-cytidylyl molybdenum cofactor (sulfo-dioxo) + H2O + an oxidized unknown electron carrier in the cytosol. Cysteine desulfurase, encoded by (c2075) or (c3056) or (c3381).

bis(guanylyl molybdopterin) cofactor sulfurylation
- an [L-cysteine desulfurase]-S-sulfanyl-L-cysteine + a [bis(guanylyl molybdopterin) cofactor chaperone]-L-cysteine -> a [bis(guanylyl molybdopterin) cofactor chaperone]-S-sulfanyl-L-cysteine + an [L-cysteine desulfurase]-L-cysteine in the cytosol. Cysteine desulfurase, encoded by (c2075) or (c3056) or (c3381).
- L-cysteine + an [L-cysteine desulfurase]-L-cysteine -> L-alanine + an [L-cysteine desulfurase]-S-sulfanyl-L-cysteine in the cytosol. Cysteine desulfurase, encoded by (c3381) or (c3056) or (c2075).

cyanophycin metabolism
- H2O + N-β-aspartyl-L-arginine -> L-aspartate + L-arginine in the cytosol. RXN-21711, encoded by c5408.

acrylate degradation II
- CoA + acrylate + ATP -> acryloyl-CoA + AMP + diphosphate in the cytosol. Propionate--CoA ligase, encoded by c0454.

Kdo transfer to lipid IVA (P. gingivalis)
- CMP-3-deoxy-β-D-manno-octulosonate + lipid IVA (P. gingivalis) -> α-Kdo-(2→6)-lipid IVA (P. gingivalis) + CMP + H+ in the cytosol. 3-deoxy-D-manno-octulosonic-acid transferase, encoded by c4457.

xanthommatin biosynthesis
- 2 3-hydroxy-L-kynurenine + 3 hydrogen peroxide -> uncyclized xanthommatin + 6 H2O in the cytosol. RXN-22274, encoded by (c3008) or (c4900).

acetoin degradation
- acetoin + an [acetoin dehydrogenase E2 protein] N6-lipoyl-L-lysine -> an [acetoin dehydrogenase E2 protein] N6-S-acetyldihydrolipoyl-L-lysine + acetaldehyde in the cytosol. RXN-22435, encoded by c0142.

benzoyl-CoA degradation I (aerobic)
- (3S)-hydroxyadipyl-CoA <-> trans-2,3-dehydroadipyl-coA + H2O in the cytosol. RXN-2425, encoded by (c5301) or (c5023) or (c4793) or (c2886).
- (3S)-hydroxyadipyl-CoA + NAD+ <-> H+ + 3-oxoadipyl-CoA + NADH in the cytosol. (S)-3-hydroxyacyl-CoA:NAD+ oxidoreductase, encoded by (c2467) or (c2886) or (c4793).

phenylacetate degradation I (aerobic)
- (3S)-hydroxyadipyl-CoA <-> trans-2,3-dehydroadipyl-coA + H2O in the cytosol. RXN-2425, encoded by (c5301) or (c5023) or (c4793) or (c2886).
- (3S)-hydroxyadipyl-CoA + NAD+ <-> H+ + 3-oxoadipyl-CoA + NADH in the cytosol. (S)-3-hydroxyacyl-CoA:NAD+ oxidoreductase, encoded by (c2467) or (c2886) or (c4793).

gallate degradation I
- 2-hydroxy-4-oxobutane-1,2,4-tricarboxylate <-> pyruvate + oxaloacetate in the cytosol. 4-Hydroxy-4-carboxymethyl-2-oxoglutarate pyruvate-lyase, encoded by c3870.

gallate degradation II
- 2-hydroxy-4-oxobutane-1,2,4-tricarboxylate <-> pyruvate + oxaloacetate in the cytosol. 4-Hydroxy-4-carboxymethyl-2-oxoglutarate pyruvate-lyase, encoded by c3870.

phytosterol biosynthesis (plants)
- S-adenosyl-L-methionine + cycloartenol -> S-adenosyl-L-homocysteine + H+ + 24-methylenecycloartanol in the cytosol. rxn07312, encoded by c2284.

24-epi-campesterol, fucosterol, and clionasterol biosynthesis (diatoms)
- S-adenosyl-L-methionine + cycloartenol -> S-adenosyl-L-homocysteine + H+ + 24-methylenecycloartanol in the cytosol. rxn07312, encoded by c2284.

trehalose biosynthesis V
- a glycogen + H2O -> a maltodextrin in the cytosol. RXN-4301, encoded by c4218.

pyruvate fermentation to acetate VIII
- pyruvate + H+ -> acetaldehyde + CO2 in the cytosol. Pyruvate carboxy-lyase, encoded by c1004.
- acetaldehyde + NADP+ + H2O -> acetate + NADPH + 2 H+ in the cytosol. Aldehyde dehydrogenase B, encoded by c4408.

long chain fatty acid ester synthesis (engineered)
- pyruvate + H+ -> acetaldehyde + CO2 in the cytosol. Pyruvate carboxy-lyase, encoded by c1004.
- CoA + ATP + a long-chain fatty acid -> a long-chain fatty acyl-CoA + diphosphate + AMP in the cytosol. Long-chain-fatty-acid--CoA ligase, encoded by (c2209) or (c3109).

acetaldehyde biosynthesis II
- pyruvate + H+ -> acetaldehyde + CO2 in the cytosol. Pyruvate carboxy-lyase, encoded by c1004.

beta-alanine biosynthesis IV
- 3-aminopropanal + NAD(P)+ + H2O -> NAD(P)H + 2 H+ + β-alanine in the cytosol. Putative betaine aldehyde dehydrogenase, encoded by (c0432) or (c1869).

beta-alanine biosynthesis I
- 3-aminopropanal + NAD(P)+ + H2O -> NAD(P)H + 2 H+ + β-alanine in the cytosol. Putative betaine aldehyde dehydrogenase, encoded by (c0432) or (c1869).

sterculate biosynthesis
- a [phospholipid]-oleate + S-adenosyl-L-methionine -> a [phospholipid]-dihydrosterculate + S-adenosyl-L-homocysteine + H+ in the cytosol. Cyclopropane-fatty-acyl-phospholipid synthase, encoded by c2055.

L-histidine degradation V
- 3-(imidazol-5-yl)lactate + NAD+ <-> 3-(imidazol-5-yl)pyruvate + NADH + H+ in the cytosol. L-lactate dehydrogenase, encoded by (c4427) or (c0885).

trehalose biosynthesis II
- ADP-α-D-glucose + D-glucopyranose 6-phosphate -> ADP + H+ + α,α-trehalose 6-phosphate in the cytosol. RXN-761, encoded by c2310.
- α,α-trehalose 6-phosphate + H2O -> phosphate + α,α-trehalose in the cytosol. Trehalose-phosphatase, encoded by c2311.

glycogen biosynthesis II (from UDP-D-Glucose)
- a glucosylated glycogenin -> a glycogen in the cytosol. 1,4-alpha-glucan branching enzyme, encoded by c4219.

phenylethanol biosynthesis
- 2-phenylethanol + NAD+ <-> H+ + phenylacetaldehyde + NADH in the cytosol. Phenylethylalcohol:NAD+ oxidoreductase, encoded by (c1911) or (c0465) or (c4410).

2-oxoisovalerate decarboxylation to isobutanoyl-CoA
- an [apo BCAA dehydrogenase E2 protein] N6-dihydrolipoyl-L-lysine + NAD+ <-> NADH + a [BCAA dehydrogenase E2 protein] N6-lipoyl-L-lysine + H+ in the cytosol. Dihydrolipoamide dehydrogenase, encoded by (c0145) or (c0140).

wax esters biosynthesis II
- CoA + ATP + a long-chain fatty acid -> a long-chain fatty acyl-CoA + diphosphate + AMP in the cytosol. Long-chain-fatty-acid--CoA ligase, encoded by (c2209) or (c3109).

alkane biosynthesis II
- CoA + ATP + a long-chain fatty acid -> a long-chain fatty acyl-CoA + diphosphate + AMP in the cytosol. Long-chain-fatty-acid--CoA ligase, encoded by (c2209) or (c3109).

long-chain fatty acid activation
- CoA + ATP + a long-chain fatty acid -> a long-chain fatty acyl-CoA + diphosphate + AMP in the cytosol. Long-chain-fatty-acid--CoA ligase, encoded by (c2209) or (c3109).

oleate beta-oxidation (isomerase-dependent, yeast)
- (3Z)-dodec-3-enoyl-CoA <-> (2E)-dodec-2-enoyl-CoA in the cytosol. 3-cis-Dodecenoyl-CoA delta3-cis-delta2-trans-isomerase, encoded by (c2886) or (c4793).

galactosylcyclitol biosynthesis
- D-ononitol + galactinol -> myo-inositol + D-galactosylononitol in the cytosol. RXN-8281, encoded by c2569.

bis(tungstenpterin) cofactor biosynthesis
- H+ + molybdopterin + ATP -> molybdopterin adenine dinucleotide + diphosphate in the cytosol. ATP:molybdopterin adenylyltransferase, encoded by c0013.

petroselinate biosynthesis
- a (4Z)-hexadec-4-enoyl-[acp] + a malonyl-[acp] + H+ -> a (6Z)-3-oxooctadec-6-enoyl-[acp] + a soluble [acyl-carrier protein] + CO2 in the cytosol. RXN-8391, encoded by c1365.

aromatic biogenic amine degradation (bacteria)
- (4-hydroxyphenyl)acetate + dioxygen + FADH2 -> H+ + (3,4-dihydroxyphenyl)acetate + H2O + FAD in the cytosol. 4 HPA 3-hydroxylase, encoded by c1144.

betanidin degradation
- hydrogen peroxide + betanidin -> betanidin quinone + 2 H2O in the cytosol. RXN-8635, encoded by (c3008) or (c4900).

lipoate salvage I
- H+ + (R)-lipoate + ATP -> [(R)-lipoyl]adenylate + diphosphate in the cytosol. Lipoate-protein ligase A, encoded by c5471.
- [(R)-lipoyl]adenylate + a [lipoyl-carrier protein]-L-lysine -> 2 H+ + a [lipoyl-carrier protein]-N6-[(R)-lipoyl]-L-lysine + AMP in the cytosol. Lipoate-protein ligase A, encoded by c5471.

methyl parathion degradation
- methyl parathion + H2O -> 4-nitrophenol + dimethylthiophosphate + 2 H+ in the cytosol. Putative phosphotriesterase-related protein, encoded by (c4149) or (c2495).

paraoxon degradation
- paraoxon + H2O -> diethylphosphate + 4-nitrophenol + 2 H+ in the cytosol. Putative phosphotriesterase-related protein, encoded by (c4149) or (c2495).

diethylphosphate degradation
- ethylphosphate + H2O -> phosphate + ethanol in the cytosol. Alkaline phosphatase precursor, encoded by (c3320) or (c0490).